KBase model GCF_000007465.2: Pentose phosphate pathway
Organism: Streptococcus mutans UA159
8 reactions and 8 genes.
The model file names no subsystems; reactions are grouped by the subsystem or pathway that their identifiers have in BiGG, VMH, KEGG or MetaCyc, so a group may be only a fragment of its pathway.

1. 2-Deoxy-D-ribose 1-phosphate 1,5-phosphomutase, EC 5.4.2.7
   deoxyribose-1-phosphate ⇌ deoxyribose-5-phosphate  (cytosol)
   Genes: SMU_1233

2. 2-deoxy-D-ribose-5-phosphate acetaldehyde-lyase (D-glyceraldehyde-3-phosphate-forming), EC 4.1.2.4
   deoxyribose-5-phosphate ⇌ Acetaldehyde + Glyceraldehyde3-phosphate  (cytosol)
   Genes: SMU_1123

3. sedoheptulose-7-phosphate:D-glyceraldehyde-3-phosphate glyceronetransferase, EC 2.2.1.2
   Glyceraldehyde3-phosphate + Sedoheptulose7-phosphate ⇌ D-fructose-6-phosphate + D-Erythrose4-phosphate  (cytosol)
   Genes: SMU_494

4. Sedoheptulose-7-phosphate:D-glyceraldehyde-3-phosphate glycolaldehyde transferase, EC 2.2.1.1
   Glyceraldehyde3-phosphate + Sedoheptulose7-phosphate ⇌ ribose-5-phosphate + D-Xylulose5-phosphate  (cytosol)
   Genes: SMU_291

5. D-ribose-5-phosphate aldose-ketose-isomerase, EC 5.3.1.6
   ribose-5-phosphate ⇌ D-Ribulose5-phosphate  (cytosol)
   Genes: SMU_1234

6. D-Ribulose-5-phosphate 3-epimerase, EC 5.1.3.1
   D-Ribulose5-phosphate ⇌ D-Xylulose5-phosphate  (cytosol)
   Genes: SMU_352

7. ATP:D-ribose-5-phosphate diphosphotransferase, EC 2.7.6.1
   ATP + ribose-5-phosphate ⇌ AMP + H+ + PRPP  (cytosol)
   Genes: SMU_1050 and SMU_23

8. D-Ribose 1,5-phosphomutase, EC 5.4.2.2, 5.4.2.7
   Ribose 1-phosphate ⇌ ribose-5-phosphate  (cytosol)
   Genes: SMU_1233